# Biosynthesis of secondary metabolites - Paenibacillus lutimineralis (part 1 of 3)
KEGG pathway plut01110
Organism: Paenibacillus lutimineralis (Prokaryotes > Bacteria > Bacilli > Paenibacillus)
The steps and any description are KEGG's general ones. This genome's genes are matched to them by orthology.
Class: Pathway map

Valine/isoleucine biosynthesis, pyruvate => valine / 2-oxobutanoate => isoleucine (module M00019, complete in this genome)
(1) Pyruvate <=> (S)-2-Acetolactate. (S)-2-Acetolactate + CO2 <=> 2 Pyruvate (R00226, EC 2.2.1.6). Catalysed by acetolactate synthase I/II/III large subunit: EI981_12600, ilvB (EI981_21150); acetolactate synthase I/III small subunit: ilvN (EI981_21145).
(2) (S)-2-Acetolactate <=> 3-Hydroxy-3-methyl-2-oxobutanoic acid (R05071, EC 1.1.1.86). Catalysed by ketol-acid reductoisomerase: ilvC (EI981_21140).
(3) 3-Hydroxy-3-methyl-2-oxobutanoic acid <=> (R)-2,3-Dihydroxy-3-methylbutanoate. (R)-2,3-Dihydroxy-3-methylbutanoate + NADP+ <=> 3-Hydroxy-3-methyl-2-oxobutanoic acid + NADPH + H+ (R04440, EC 1.1.1.86). Catalysed by ketol-acid reductoisomerase: ilvC.
Alternative to steps 2-3: (S)-2-Acetolactate => (R)-2,3-Dihydroxy-3-methylbutanoate. (R)-2,3-Dihydroxy-3-methylbutanoate + NADP+ <=> (S)-2-Acetolactate + NADPH + H+ (R04439, EC 1.1.1.86). Catalysed by ketol-acid reductoisomerase: ilvC.
(4) (R)-2,3-Dihydroxy-3-methylbutanoate <=> 3-Methyl-2-oxobutanoic acid. (R)-2,3-Dihydroxy-3-methylbutanoate <=> 3-Methyl-2-oxobutanoic acid + H2O (R04441, EC 4.2.1.9). Catalysed by dihydroxy-acid dehydratase: ilvD (EI981_22370).
(5) 3-Methyl-2-oxobutanoic acid <=> L-Valine. L-Valine + 2-Oxoglutarate <=> 3-Methyl-2-oxobutanoic acid + L-Glutamate (R01214, EC 2.6.1.42). Catalysed by branched-chain amino acid aminotransferase: EI981_10870, ilvE (EI981_23005).
(6) New starting compound: 2-Oxobutanoate <=> (S)-2-Aceto-2-hydroxybutanoate. Pyruvate + 2-Oxobutanoate <=> (S)-2-Aceto-2-hydroxybutanoate + CO2 (R08648, EC 2.2.1.6). Catalysed by acetolactate synthase I/II/III large subunit: EI981_12600, ilvB; acetolactate synthase I/III small subunit: ilvN.
(7) (S)-2-Aceto-2-hydroxybutanoate <=> (R)-3-Hydroxy-3-methyl-2-oxopentanoate (R05069, EC 1.1.1.86). Catalysed by ketol-acid reductoisomerase: ilvC.
(8) (R)-3-Hydroxy-3-methyl-2-oxopentanoate <=> (R)-2,3-Dihydroxy-3-methylpentanoate. (R)-2,3-Dihydroxy-3-methylpentanoate + NADP+ <=> (R)-3-Hydroxy-3-methyl-2-oxopentanoate + NADPH + H+ (R05068, EC 1.1.1.86). Catalysed by ketol-acid reductoisomerase: ilvC.
(9) (R)-2,3-Dihydroxy-3-methylpentanoate <=> (S)-3-Methyl-2-oxopentanoic acid. (R)-2,3-Dihydroxy-3-methylpentanoate <=> (S)-3-Methyl-2-oxopentanoic acid + H2O (R05070, EC 4.2.1.9). Catalysed by dihydroxy-acid dehydratase: ilvD.
(10) (S)-3-Methyl-2-oxopentanoic acid <=> L-Isoleucine. L-Isoleucine + 2-Oxoglutarate <=> (S)-3-Methyl-2-oxopentanoic acid + L-Glutamate (R02199, EC 2.6.1.42). Catalysed by branched-chain amino acid aminotransferase: EI981_10870, ilvE.

Histidine biosynthesis, PRPP => histidine (module M00026, complete in this genome)
(1) 5-Phospho-alpha-D-ribose 1-diphosphate <=> 1-(5-Phospho-D-ribosyl)-ATP. 1-(5-Phospho-D-ribosyl)-ATP + Diphosphate <=> ATP + 5-Phospho-alpha-D-ribose 1-diphosphate (R01071, EC 2.4.2.17). Catalysed by ATP phosphoribosyltransferase: EI981_00800; ATP phosphoribosyltransferase regulatory subunit: EI981_00795.
(2) 1-(5-Phospho-D-ribosyl)-ATP <=> Phosphoribosyl-AMP. 1-(5-Phospho-D-ribosyl)-ATP + H2O <=> Phosphoribosyl-AMP + Diphosphate (R04035, EC 3.6.1.31). Catalysed by phosphoribosyl-AMP cyclohydrolase / phosphoribosyl-ATP pyrophosphohydrolase: EI981_00830.
(3) Phosphoribosyl-AMP <=> 5-(5-Phospho-D-ribosylaminoformimino)-1-(5-phosphoribosyl)-imidazole-4-carboxamide. Phosphoribosyl-AMP + H2O <=> 5-(5-Phospho-D-ribosylaminoformimino)-1-(5-phosphoribosyl)-imidazole-4-carboxamide (R04037, EC 3.5.4.19). Catalysed by phosphoribosyl-AMP cyclohydrolase / phosphoribosyl-ATP pyrophosphohydrolase: EI981_00830.
(4) 5-(5-Phospho-D-ribosylaminoformimino)-1-(5-phosphoribosyl)-imidazole-4-carboxamide <=> N-(5'-Phospho-D-1'-ribulosylformimino)-5-amino-1-(5''-phospho-D-ribosyl)-4-imidazolecarboxamide (R04640, EC 5.3.1.16). Catalysed by phosphoribosylformimino-5-aminoimidazole carboxamide ribotide isomerase: hisA (EI981_00820).
(5) N-(5'-Phospho-D-1'-ribulosylformimino)-5-amino-1-(5''-phospho-D-ribosyl)-4-imidazolecarboxamide <=> D-erythro-1-(Imidazol-4-yl)glycerol 3-phosphate. N-(5'-Phospho-D-1'-ribulosylformimino)-5-amino-1-(5''-phospho-D-ribosyl)-4-imidazolecarboxamide + L-Glutamine <=> D-erythro-1-(Imidazol-4-yl)glycerol 3-phosphate + 1-(5'-Phosphoribosyl)-5-amino-4-imidazolecarboxamide + L-Glutamate (R04558, EC 4.3.2.10). Catalysed by imidazole glycerol-phosphate synthase subunit HisF: hisF (EI981_00825); imidazole glycerol-phosphate synthase subunit HisH: hisH (EI981_00815).
(6) D-erythro-1-(Imidazol-4-yl)glycerol 3-phosphate <=> 3-(Imidazol-4-yl)-2-oxopropyl phosphate. D-erythro-1-(Imidazol-4-yl)glycerol 3-phosphate <=> 3-(Imidazol-4-yl)-2-oxopropyl phosphate + H2O (R03457, EC 4.2.1.19). Catalysed by imidazoleglycerol-phosphate dehydratase: hisB (EI981_00810).
(7) 3-(Imidazol-4-yl)-2-oxopropyl phosphate <=> L-Histidinol phosphate. L-Histidinol phosphate + 2-Oxoglutarate <=> 3-(Imidazol-4-yl)-2-oxopropyl phosphate + L-Glutamate (R03243, EC 2.6.1.9). Catalysed by histidinol-phosphate aminotransferase: EI981_10395, EI981_15665, EI981_18720.
(8) L-Histidinol phosphate <=> L-Histidinol. L-Histidinol phosphate + H2O <=> L-Histidinol + Orthophosphate (R03013, EC 3.1.3.15). Catalysed by histidinol-phosphatase (PHP family): hisJ (EI981_00835), EI981_05815, EI981_23590.
(9) L-Histidinol <=> L-Histidinal. L-Histidinol + NAD+ <=> L-Histidinal + NADH + H+ (R03012, EC 1.1.1.23). Catalysed by histidinol dehydrogenase: hisD (EI981_00805).
(10) L-Histidinal <=> L-Histidine. L-Histidinal + H2O + NAD+ <=> L-Histidine + NADH + H+ (R01163, EC 1.1.1.23). Catalysed by histidinol dehydrogenase: hisD.

Heme biosynthesis, plants and bacteria, glutamate => heme (module M00121, complete in this genome)
(1) L-Glutamate <=> L-Glutamyl-tRNA(Glu). tRNA(Glu) + L-Glutamate + ATP <=> L-Glutamyl-tRNA(Glu) + Diphosphate + AMP (R05578, EC 6.1.1.17). Catalysed by glutamyl-tRNA synthetase: EI981_17055.
(2) L-Glutamyl-tRNA(Glu) <=> (S)-4-Amino-5-oxopentanoate. L-Glutamyl-tRNA(Glu) + NADPH + H+ <=> (S)-4-Amino-5-oxopentanoate + tRNA(Glu) + NADP+ (R04109, EC 1.2.1.70). Catalysed by glutamyl-tRNA reductase: EI981_23175.
(3) (S)-4-Amino-5-oxopentanoate <=> 5-Aminolevulinate. 5-Aminolevulinate <=> (S)-4-Amino-5-oxopentanoate (R02272, EC 5.4.3.8). Catalysed by glutamate-1-semialdehyde 2,1-aminomutase: EI981_03800, hemL (EI981_15570), EI981_15645, hemL (EI981_23150).
(4) 5-Aminolevulinate <=> Porphobilinogen. 2 5-Aminolevulinate <=> Porphobilinogen + 2 H2O (R00036, EC 4.2.1.24). Catalysed by porphobilinogen synthase: hemB (EI981_23155).
(5) Porphobilinogen <=> Hydroxymethylbilane. 4 Porphobilinogen + H2O <=> Hydroxymethylbilane + 4 Ammonia (R00084, EC 2.5.1.61). Catalysed by hydroxymethylbilane synthase: EI981_23165.
(6) Hydroxymethylbilane <=> Uroporphyrinogen III. Hydroxymethylbilane <=> Uroporphyrinogen III + H2O (R03165, EC 4.2.1.75). Catalysed by uroporphyrinogen-III synthase: EI981_26815; uroporphyrinogen III methyltransferase / synthase: cobA (EI981_23160).
(7) Uroporphyrinogen III <=> Coproporphyrinogen III. Uroporphyrinogen III <=> Coproporphyrinogen III + 4 CO2 (R03197, EC 4.1.1.37). Catalysed by uroporphyrinogen decarboxylase: hemE (EI981_19520).
(8) Coproporphyrinogen III <=> Protoporphyrinogen IX. Coproporphyrinogen III + 2 S-Adenosyl-L-methionine <=> Protoporphyrinogen IX + 2 CO2 + 2 L-Methionine + 2 5'-Deoxyadenosine (R06895, EC 1.3.98.3). Catalysed by oxygen-independent coproporphyrinogen III oxidase: EI981_06725.
(9) Protoporphyrinogen IX <=> Protoporphyrin. Protoporphyrinogen IX + 3 Oxygen <=> Protoporphyrin + 3 Hydrogen peroxide (R03222, EC 1.3.3.4). Catalysed by protoporphyrinogen/coproporphyrinogen III oxidase: hemG (EI981_15680).
(10) Protoporphyrin <=> Heme. Protoporphyrin + Fe2+ <=> Heme + 2 H+ (R00310, EC 4.98.1.1). Catalysed by protoporphyrin/coproporphyrin ferrochelatase: EI981_09640, EI981_19515.

Riboflavin biosynthesis, plants and bacteria, GTP => riboflavin/FMN/FAD (module M00125, complete in this genome)
(1) GTP <=> 2,5-Diamino-6-(5-phospho-D-ribosylamino)pyrimidin-4(3H)-one. GTP + 4 H2O <=> Formate + 2,5-Diamino-6-(5-phospho-D-ribosylamino)pyrimidin-4(3H)-one + 2 Orthophosphate (R00425, EC 3.5.4.25). Catalysed by 3,4-dihydroxy 2-butanone 4-phosphate synthase / GTP cyclohydrolase II: EI981_10110.
(2) 2,5-Diamino-6-(5-phospho-D-ribosylamino)pyrimidin-4(3H)-one <=> 5-Amino-6-(5'-phosphoribosylamino)uracil. 2,5-Diamino-6-(5-phospho-D-ribosylamino)pyrimidin-4(3H)-one + H2O <=> 5-Amino-6-(5'-phosphoribosylamino)uracil + Ammonia (R03459, EC 3.5.4.26). Catalysed by diaminohydroxyphosphoribosylaminopyrimidine deaminase / 5-amino-6-(5-phosphoribosylamino)uracil reductase: ribD (EI981_10100).
(3) 5-Amino-6-(5'-phosphoribosylamino)uracil <=> 5-Amino-6-(5'-phospho-D-ribitylamino)uracil. 5-Amino-6-(5'-phospho-D-ribitylamino)uracil + NADP+ <=> 5-Amino-6-(5'-phosphoribosylamino)uracil + NADPH + H+ (R03458, EC 1.1.1.193). Catalysed by diaminohydroxyphosphoribosylaminopyrimidine deaminase / 5-amino-6-(5-phosphoribosylamino)uracil reductase: ribD.
(4) 5-Amino-6-(5'-phospho-D-ribitylamino)uracil <=> 5-Amino-6-(1-D-ribitylamino)uracil. 5-Amino-6-(5'-phospho-D-ribitylamino)uracil + H2O <=> 5-Amino-6-(1-D-ribitylamino)uracil + Orthophosphate (R07280, EC 3.1.3.104). Catalysed by FMN hydrolase / 5-amino-6-(5-phospho-D-ribitylamino)uracil phosphatase: EI981_01730.
(5) New starting compound: D-Ribulose 5-phosphate <=> L-3,4-Dihydroxybutan-2-one 4-phosphate. D-Ribulose 5-phosphate <=> L-3,4-Dihydroxybutan-2-one 4-phosphate + Formate (R07281, EC 4.1.99.12). Catalysed by 3,4-dihydroxy 2-butanone 4-phosphate synthase / GTP cyclohydrolase II: EI981_10110.
(6) 5-Amino-6-(1-D-ribitylamino)uracil + L-3,4-Dihydroxybutan-2-one 4-phosphate <=> 6,7-Dimethyl-8-(D-ribityl)lumazine. 5-Amino-6-(1-D-ribitylamino)uracil + L-3,4-Dihydroxybutan-2-one 4-phosphate <=> 6,7-Dimethyl-8-(D-ribityl)lumazine + 2 H2O + Orthophosphate (R04457, EC 2.5.1.78). Catalysed by 6,7-dimethyl-8-ribityllumazine synthase: EI981_10115.
(7) 6,7-Dimethyl-8-(D-ribityl)lumazine <=> Riboflavin. 2 6,7-Dimethyl-8-(D-ribityl)lumazine <=> Riboflavin + 5-Amino-6-(1-D-ribitylamino)uracil (R00066, EC 2.5.1.9). Catalysed by riboflavin synthase: ribE (EI981_10105).
(8) Riboflavin <=> FMN. ATP + Riboflavin <=> ADP + FMN (R00549, EC 2.7.1.26). Catalysed by riboflavin kinase / FMN adenylyltransferase: EI981_17575.
(9) FMN <=> FAD. ATP + FMN <=> Diphosphate + FAD (R00161, EC 2.7.7.2). Catalysed by riboflavin kinase / FMN adenylyltransferase: EI981_17575.

C5 isoprenoid biosynthesis, non-mevalonate pathway (module M00096, complete in this genome)
(1) D-Glyceraldehyde 3-phosphate + Pyruvate <=> 1-Deoxy-D-xylulose 5-phosphate. Pyruvate + D-Glyceraldehyde 3-phosphate <=> 1-Deoxy-D-xylulose 5-phosphate + CO2 (R05636, EC 2.2.1.7). Catalysed by 1-deoxy-D-xylulose-5-phosphate synthase: EI981_09910.
(2) 1-Deoxy-D-xylulose 5-phosphate <=> 2-C-Methyl-D-erythritol 4-phosphate. 2-C-Methyl-D-erythritol 4-phosphate + NADP+ <=> 1-Deoxy-D-xylulose 5-phosphate + NADPH + H+ (R05688, EC 1.1.1.267). Catalysed by 1-deoxy-D-xylulose-5-phosphate reductoisomerase: EI981_17640.
(3) 2-C-Methyl-D-erythritol 4-phosphate <=> 4-(Cytidine 5'-diphospho)-2-C-methyl-D-erythritol. 2-C-Methyl-D-erythritol 4-phosphate + CTP <=> 4-(Cytidine 5'-diphospho)-2-C-methyl-D-erythritol + Diphosphate (R05633, EC 2.7.7.60). Catalysed by 2-C-methyl-D-erythritol 4-phosphate cytidylyltransferase: ispD (EI981_25630).
(4) 4-(Cytidine 5'-diphospho)-2-C-methyl-D-erythritol <=> 2-Phospho-4-(cytidine 5'-diphospho)-2-C-methyl-D-erythritol. 4-(Cytidine 5'-diphospho)-2-C-methyl-D-erythritol + ATP <=> 2-Phospho-4-(cytidine 5'-diphospho)-2-C-methyl-D-erythritol + ADP (R05634, EC 2.7.1.148). Catalysed by 4-diphosphocytidyl-2-C-methyl-D-erythritol kinase: EI981_00175.
(5) 2-Phospho-4-(cytidine 5'-diphospho)-2-C-methyl-D-erythritol <=> 2-C-Methyl-D-erythritol 2,4-cyclodiphosphate. 2-Phospho-4-(cytidine 5'-diphospho)-2-C-methyl-D-erythritol <=> 2-C-Methyl-D-erythritol 2,4-cyclodiphosphate + CMP (R05637, EC 4.6.1.12). Catalysed by 2-C-methyl-D-erythritol 2,4-cyclodiphosphate synthase: EI981_25625.
(6) 2-C-Methyl-D-erythritol 2,4-cyclodiphosphate <=> 1-Hydroxy-2-methyl-2-butenyl 4-diphosphate. 2-C-Methyl-D-erythritol 2,4-cyclodiphosphate + 2 Reduced ferredoxin <=> 1-Hydroxy-2-methyl-2-butenyl 4-diphosphate + H2O + 2 Oxidized ferredoxin (R08689, EC 1.17.7.1). Catalysed by (E)-4-hydroxy-3-methylbut-2-enyl-diphosphate synthase: EI981_23205. Alternatively: 1-Hydroxy-2-methyl-2-butenyl 4-diphosphate + H2O + Oxidized flavodoxin <=> 2-C-Methyl-D-erythritol 2,4-cyclodiphosphate + Reduced flavodoxin (R10859, EC 1.17.7.3). Catalysed by (E)-4-hydroxy-3-methylbut-2-enyl-diphosphate synthase: EI981_23205.
(7) 1-Hydroxy-2-methyl-2-butenyl 4-diphosphate <=> Isopentenyl diphosphate. 1-Hydroxy-2-methyl-2-butenyl 4-diphosphate + 2 Reduced ferredoxin + 2 H+ <=> Isopentenyl diphosphate + 2 Oxidized ferredoxin + H2O (R05884, EC 1.17.7.4). Catalysed by 4-hydroxy-3-methylbut-2-en-1-yl diphosphate reductase: EI981_20885.
(8) Isopentenyl diphosphate <=> Dimethylallyl diphosphate (R01123, EC 5.3.3.2). Catalysed by isopentenyl-diphosphate Delta-isomerase: EI981_26710.

Lysine biosynthesis, DAP aminotransferase pathway, aspartate => lysine (module M00527, complete in this genome)
(1) L-Aspartate <=> 4-Phospho-L-aspartate. ATP + L-Aspartate <=> ADP + 4-Phospho-L-aspartate (R00480, EC 2.7.2.4). Catalysed by aspartate kinase: EI981_09810, dapG (EI981_17520).
(2) 4-Phospho-L-aspartate <=> L-Aspartate 4-semialdehyde. L-Aspartate 4-semialdehyde + Orthophosphate + NADP+ <=> 4-Phospho-L-aspartate + NADPH + H+ (R02291, EC 1.2.1.11). Catalysed by aspartate-semialdehyde dehydrogenase: asd (EI981_22815).
(3) L-Aspartate 4-semialdehyde <=> (2S,4S)-4-Hydroxy-2,3,4,5-tetrahydrodipicolinate. L-Aspartate 4-semialdehyde + Pyruvate <=> (2S,4S)-4-Hydroxy-2,3,4,5-tetrahydrodipicolinate + H2O (R10147, EC 4.3.3.7). Catalysed by 4-hydroxy-tetrahydrodipicolinate synthase: EI981_11125, dapA (EI981_17515), dapA (EI981_18750).
(4) (2S,4S)-4-Hydroxy-2,3,4,5-tetrahydrodipicolinate <=> 2,3,4,5-Tetrahydrodipicolinate. 2,3,4,5-Tetrahydrodipicolinate + NAD+ + H2O <=> (2S,4S)-4-Hydroxy-2,3,4,5-tetrahydrodipicolinate + NADH + H+ (R04198, EC 1.17.1.8). Catalysed by 4-hydroxy-tetrahydrodipicolinate reductase: EI981_10500. Alternatively: 2,3,4,5-Tetrahydrodipicolinate + NADP+ + H2O <=> (2S,4S)-4-Hydroxy-2,3,4,5-tetrahydrodipicolinate + NADPH + H+ (R04199, EC 1.17.1.8). Catalysed by 4-hydroxy-tetrahydrodipicolinate reductase: EI981_10500.
(5) 2,3,4,5-Tetrahydrodipicolinate <=> LL-2,6-Diaminoheptanedioate. LL-2,6-Diaminoheptanedioate + 2-Oxoglutarate <=> 2,3,4,5-Tetrahydrodipicolinate + L-Glutamate + H2O (R07613, EC 2.6.1.83). Catalysed by LL-diaminopimelate aminotransferase: EI981_08720.
(6) LL-2,6-Diaminoheptanedioate <=> meso-2,6-Diaminoheptanedioate (R02735, EC 5.1.1.7). Catalysed by diaminopimelate epimerase: EI981_09305.
(7) meso-2,6-Diaminoheptanedioate <=> L-Lysine. meso-2,6-Diaminoheptanedioate <=> L-Lysine + CO2 (R00451, EC 4.1.1.20). Catalysed by diaminopimelate decarboxylase: lysA (EI981_10085).

Shikimate pathway, phosphoenolpyruvate + erythrose-4P => chorismate (module M00022, complete in this genome)
(1) Phosphoenolpyruvate + D-Erythrose 4-phosphate <=> 2-Dehydro-3-deoxy-D-arabino-heptonate 7-phosphate. Phosphoenolpyruvate + D-Erythrose 4-phosphate + H2O <=> 2-Dehydro-3-deoxy-D-arabino-heptonate 7-phosphate + Orthophosphate (R01826, EC 2.5.1.54). Catalysed by 3-deoxy-7-phosphoheptulonate synthase: aroF (EI981_20880); 3-deoxy-7-phosphoheptulonate synthase / chorismate mutase: aroF (EI981_18165).
(2) 2-Dehydro-3-deoxy-D-arabino-heptonate 7-phosphate <=> 3-Dehydroquinate. 2-Dehydro-3-deoxy-D-arabino-heptonate 7-phosphate <=> 3-Dehydroquinate + Orthophosphate (R03083, EC 4.2.3.4). Catalysed by 3-dehydroquinate synthase: EI981_10360.
(3) 3-Dehydroquinate <=> 3-Dehydroshikimate. 3-Dehydroquinate <=> 3-Dehydroshikimate + H2O (R03084, EC 4.2.1.10). Catalysed by 3-dehydroquinate dehydratase II: aroQ (EI981_09795).
(4) 3-Dehydroshikimate <=> Shikimate. Shikimate + NADP+ <=> 3-Dehydroshikimate + NADPH + H+ (R02413, EC 1.1.1.25). Catalysed by shikimate dehydrogenase: aroE (EI981_07715).
(5) Shikimate <=> Shikimate 3-phosphate. ATP + Shikimate <=> ADP + Shikimate 3-phosphate (R02412, EC 2.7.1.71). Catalysed by shikimate kinase: EI981_09085.
(6) Shikimate 3-phosphate <=> 5-O-(1-Carboxyvinyl)-3-phosphoshikimate. Phosphoenolpyruvate + Shikimate 3-phosphate <=> Orthophosphate + 5-O-(1-Carboxyvinyl)-3-phosphoshikimate (R03460, EC 2.5.1.19). Catalysed by 3-phosphoshikimate 1-carboxyvinyltransferase: aroA (EI981_09090).
(7) 5-O-(1-Carboxyvinyl)-3-phosphoshikimate <=> Chorismate. 5-O-(1-Carboxyvinyl)-3-phosphoshikimate <=> Chorismate + Orthophosphate (R01714, EC 4.2.3.5). Catalysed by chorismate synthase: EI981_10355.

Threonine biosynthesis, aspartate => homoserine => threonine (module M00018, complete in this genome)
(1) L-Aspartate <=> 4-Phospho-L-aspartate. Reaction R00480 (EI981_09810, dapG), as in step 1 of module M00527.
(2) 4-Phospho-L-aspartate <=> L-Aspartate 4-semialdehyde. Reaction R02291 (asd), as in step 2 of module M00527.
(3) L-Aspartate 4-semialdehyde <=> L-Homoserine. L-Homoserine + NAD+ <=> L-Aspartate 4-semialdehyde + NADH + H+ (R01773, EC 1.1.1.3). Catalysed by homoserine dehydrogenase: EI981_23020. Alternatively: L-Homoserine + NADP+ <=> L-Aspartate 4-semialdehyde + NADPH + H+ (R01775, EC 1.1.1.3). Catalysed by homoserine dehydrogenase: EI981_23020.
(4) L-Homoserine <=> O-Phospho-L-homoserine. ATP + L-Homoserine <=> ADP + O-Phospho-L-homoserine (R01771, EC 2.7.1.39). Catalysed by homoserine kinase: EI981_23015.
(5) O-Phospho-L-homoserine <=> L-Threonine. O-Phospho-L-homoserine + H2O <=> L-Threonine + Orthophosphate (R01466, EC 4.2.3.1). Catalysed by threonine synthase: EI981_27455.

Pantothenate biosynthesis, valine/L-aspartate => pantothenate (module M00119, complete in this genome)
(1) L-Valine <=> 3-Methyl-2-oxobutanoic acid. Reaction R01214 (EI981_10870, ilvE), as in step 5 of module M00019.
(2) 3-Methyl-2-oxobutanoic acid <=> 2-Dehydropantoate. 5,10-Methylenetetrahydrofolate + 3-Methyl-2-oxobutanoic acid + H2O <=> Tetrahydrofolate + 2-Dehydropantoate (R01226, EC 2.1.2.11). Catalysed by 3-methyl-2-oxobutanoate hydroxymethyltransferase: panB (EI981_10530).
(3) 2-Dehydropantoate <=> (R)-Pantoate. (R)-Pantoate + NADP+ <=> 2-Dehydropantoate + NADPH + H+ (R02472, EC 1.1.1.169). Catalysed by 2-dehydropantoate 2-reductase: EI981_08515, panE (EI981_24630).
(4) New starting compound: L-Aspartate <=> beta-Alanine. L-Aspartate <=> beta-Alanine + CO2 (R00489, EC 4.1.1.11). Catalysed by aspartate 1-decarboxylase: EI981_10540, EI981_21795.
(5) (R)-Pantoate + beta-Alanine <=> Pantothenate. ATP + (R)-Pantoate + beta-Alanine <=> AMP + Diphosphate + Pantothenate (R02473, EC 6.3.2.1). Catalysed by pantoate--beta-alanine ligase: EI981_10535.

Leucine biosynthesis, 2-oxoisovalerate => 2-oxoisocaproate (module M00432, complete in this genome)
(1) 3-Methyl-2-oxobutanoic acid + Acetyl-CoA <=> alpha-Isopropylmalate. alpha-Isopropylmalate + CoA <=> Acetyl-CoA + 3-Methyl-2-oxobutanoic acid + H2O (R01213, EC 2.3.3.13). Catalysed by 2-isopropylmalate synthase: EI981_11670, EI981_19265, EI981_21135.
(2) alpha-Isopropylmalate <=> (2R,3S)-3-Isopropylmalate. alpha-Isopropylmalate <=> 2-Isopropylmaleate + H2O (R03968, EC 4.2.1.33). Catalysed by 3-isopropylmalate/(R)-2-methylmalate dehydratase large subunit: leuC (EI981_10705); 3-isopropylmalate/(R)-2-methylmalate dehydratase small subunit: leuD (EI981_10710). Then: (2R,3S)-3-Isopropylmalate <=> 2-Isopropylmaleate + H2O (R04001, EC 4.2.1.33). Catalysed by 3-isopropylmalate/(R)-2-methylmalate dehydratase large subunit: leuC; 3-isopropylmalate/(R)-2-methylmalate dehydratase small subunit: leuD.
(3) (2R,3S)-3-Isopropylmalate => 4-Methyl-2-oxopentanoate. (2R,3S)-3-Isopropylmalate + NAD+ <=> (2S)-2-Isopropyl-3-oxosuccinate + NADH + H+ (R04426, EC 1.1.1.85). Catalysed by 3-isopropylmalate dehydrogenase: leuB (EI981_21120). Then: 4-Methyl-2-oxopentanoate + CO2 <=> (2S)-2-Isopropyl-3-oxosuccinate (R01652). Non-enzymatic.

dTDP-L-Rha biosynthesis, Glc-1P => dTDP-L-Rha (module M00793, complete in this genome)
(1) D-Glucose 1-phosphate <=> dTDP-glucose. dTTP + D-Glucose 1-phosphate <=> Diphosphate + dTDP-glucose (R02328, EC 2.7.7.24). Catalysed by glucose-1-phosphate thymidylyltransferase: EI981_23500, EI981_25800.
(2) dTDP-glucose <=> dTDP-4-oxo-6-deoxy-D-glucose. dTDP-glucose <=> dTDP-4-oxo-6-deoxy-D-glucose + H2O (R06513, EC 4.2.1.46). Catalysed by dTDP-glucose 4,6-dehydratase: rfbB (EI981_25790).
(3) dTDP-4-oxo-6-deoxy-D-glucose <=> dTDP-4-dehydro-beta-L-rhamnose (R06514, EC 5.1.3.13). Catalysed by dTDP-4-dehydrorhamnose 3,5-epimerase: rfbC (EI981_25795).
(4) dTDP-4-dehydro-beta-L-rhamnose <=> dTDP-L-rhamnose. dTDP-L-rhamnose + NADP+ <=> dTDP-4-dehydro-beta-L-rhamnose + NADPH + H+ (R02777, EC 1.1.1.133). Catalysed by dTDP-4-dehydrorhamnose reductase: rfbD (EI981_25785), EI981_26230.

C10-C20 isoprenoid biosynthesis, bacteria (module M00364, complete in this genome)
(1) Dimethylallyl diphosphate + Isopentenyl diphosphate <=> Geranyl diphosphate. Dimethylallyl diphosphate + Isopentenyl diphosphate <=> Diphosphate + Geranyl diphosphate (R01658, EC 2.5.1.1). Catalysed by geranylgeranyl diphosphate synthase, type II: EI981_09905.
(2) Geranyl diphosphate + Isopentenyl diphosphate <=> trans,trans-Farnesyl diphosphate. Geranyl diphosphate + Isopentenyl diphosphate <=> Diphosphate + trans,trans-Farnesyl diphosphate (R02003, EC 2.5.1.10). Catalysed by geranylgeranyl diphosphate synthase, type II: EI981_09905.
(3) trans,trans-Farnesyl diphosphate + Isopentenyl diphosphate <=> Geranylgeranyl diphosphate. trans,trans-Farnesyl diphosphate + Isopentenyl diphosphate <=> Diphosphate + Geranylgeranyl diphosphate (R02061, EC 2.5.1.29). Catalysed by geranylgeranyl diphosphate synthase, type II: EI981_09905.

Cysteine biosynthesis, serine => cysteine (module M00021, complete in this genome)
(1) L-Serine <=> O-Acetyl-L-serine. L-Serine + Acetyl-CoA <=> O-Acetyl-L-serine + CoA (R00586, EC 2.3.1.30). Catalysed by serine O-acetyltransferase: cysE (EI981_25615).
(2) O-Acetyl-L-serine + Hydrogen sulfide <=> L-Cysteine. O-Acetyl-L-serine + Hydrogen sulfide <=> L-Cysteine + Acetate (R00897, EC 2.5.1.47). Catalysed by cysteine synthase: cysK (EI981_00335).

Siroheme biosynthesis, glutamyl-tRNA => siroheme (module M00846, partly present)
(1) L-Glutamyl-tRNA(Glu) <=> (S)-4-Amino-5-oxopentanoate. Reaction R04109 (EI981_23175), as in step 2 of module M00121.
(2) (S)-4-Amino-5-oxopentanoate <=> 5-Aminolevulinate. Reaction R02272 (EI981_03800, hemL, EI981_15645), as in step 3 of module M00121.
(3) 5-Aminolevulinate <=> Porphobilinogen. Reaction R00036 (hemB), as in step 4 of module M00121.
(4) Porphobilinogen <=> Hydroxymethylbilane. Reaction R00084 (EI981_23165), as in step 5 of module M00121.
(5) Hydroxymethylbilane <=> Uroporphyrinogen III. Reaction R03165 (EI981_26815, cobA), as in step 6 of module M00121.
(6) Uroporphyrinogen III <=> Precorrin 2. 2 S-Adenosyl-L-methionine + Uroporphyrinogen III <=> 2 S-Adenosyl-L-homocysteine + Precorrin 2 (R03194, EC 2.1.1.107). Catalysed by uroporphyrinogen III methyltransferase / synthase: cobA.
(7) Precorrin 2 <=> Sirohydrochlorin. Precorrin 2 + NAD+ <=> Sirohydrochlorin + NADH + H+ (R03947, EC 1.3.1.76). Catalysed by precorrin-2 dehydrogenase: EI981_23170.
(8) Sirohydrochlorin <=> Siroheme. Reaction R02864. No gene is listed for this step.

Tryptophan biosynthesis, chorismate => tryptophan (module M00023, partly present)
(1) Chorismate <=> Anthranilate. Chorismate + Ammonia <=> Anthranilate + Pyruvate + H2O (R00985, EC 4.1.3.27). Catalysed by anthranilate synthase component I: trpE (EI981_10370). Alternatively: Chorismate + L-Glutamine <=> Anthranilate + Pyruvate + L-Glutamate (R00986, EC 4.1.3.27). Catalysed by anthranilate synthase component I: trpE.
(2) Anthranilate <=> N-(5-Phospho-D-ribosyl)anthranilate. N-(5-Phospho-D-ribosyl)anthranilate + Diphosphate <=> Anthranilate + 5-Phospho-alpha-D-ribose 1-diphosphate (R01073, EC 2.4.2.18). Catalysed by anthranilate phosphoribosyltransferase: trpD (EI981_10375).
(3) N-(5-Phospho-D-ribosyl)anthranilate <=> 1-(2-Carboxyphenylamino)-1-deoxy-D-ribulose 5-phosphate (R03509, EC 5.3.1.24). Catalysed by phosphoribosylanthranilate isomerase: trpB (EI981_10385).
(4) 1-(2-Carboxyphenylamino)-1-deoxy-D-ribulose 5-phosphate <=> Indoleglycerol phosphate. 1-(2-Carboxyphenylamino)-1-deoxy-D-ribulose 5-phosphate <=> Indoleglycerol phosphate + CO2 + H2O (R03508, EC 4.1.1.48). Catalysed by indole-3-glycerol phosphate synthase: trpC (EI981_10380).
(5) Indoleglycerol phosphate <=> L-Tryptophan. L-Serine + Indoleglycerol phosphate <=> L-Tryptophan + D-Glyceraldehyde 3-phosphate + H2O (R02722, EC 4.2.1.20). Catalysed by tryptophan synthase alpha chain: EI981_10390; tryptophan synthase beta chain: trpB, trpB (EI981_27865).

Ornithine-ammonia cycle (module M00978, partly present)
(1) Ammonia <=> L-Glutamine. ATP + L-Glutamate + Ammonia <=> ADP + Orthophosphate + L-Glutamine (R00253, EC 6.3.1.2). Catalysed by glutamine synthetase: glnA (EI981_11235), glnA (EI981_20875).
(2) L-Glutamine <=> Carbamoyl phosphate. 2 ATP + L-Glutamine + HCO3- + H2O <=> 2 ADP + Orthophosphate + L-Glutamate + Carbamoyl phosphate (R00575, EC 6.3.5.5). Catalysed by carbamoyl-phosphate synthase large subunit: EI981_08745; carbamoyl-phosphate synthase small subunit: EI981_08740.
